Aminosugar metabolism in Bacteroides sp. 2_1_7
Subsystem of AGORA 1.03 Bacteroides sp. 2_1_7, a genome-scale metabolic model of Bacteroides sp. 2_1_7. It holds 17 reactions and 26 genes.

reaction | equation | compartment | EC | gene rule | PMID
AHEXASE3: Hexosaminidase | N,N-diacetylchitobiose + H2O ⇌ 2 N-acetyl-D-glucosamine | cytosol | 3.2.1.52 | 457388.5.peg.1099 or 457388.5.peg.1720 or 457388.5.peg.3165 or (457388.5.peg.3379 and 457388.5.peg.4190) or 457388.5.peg.4182 or 457388.5.peg.572 | -
ACGAM2E: N-Acetylglucosamine 2-Epimerase | N-acetyl-D-glucosamine ⇌ N-acetyl-D-mannosamine | cytosol | 5.1.3.8 | 457388.5.peg.4175 or 457388.5.peg.577 | -
ACNAMS: N-acetylneuraminate synthase | N-acetyl-D-mannosamine + H2O + Phosphoenolpyruvate → N-acetylneuraminate + phosphate | cytosol | - | 457388.5.peg.2597 | -
ACNML: N-Acetylneuraminate lyase | N-acetylneuraminate → N-acetyl-D-mannosamine + pyruvate | cytosol | 4.1.3.3 | 457388.5.peg.578 | -
UAG2EMA: UDP-N-acetyl-D-glucosamine 2-epimerase (Hydrolysis) | H2O + UDP-N-acetyl-alpha-D-glucosamine(2-) ⇌ N-acetyl-D-mannosamine + H+ + UDP | cytosol | 3.2.1.183, 5.1.3.14, 5.1.3.7 | 457388.5.peg.1017 or 457388.5.peg.2812 | -
CMPSAS: CMP Sialic Acid Synthase | N-acetylneuraminate + CTP → CMP-N-acetyl-beta-neuraminate(2-) + Diphosphate | cytosol | - | 457388.5.peg.2599 | -
AMANAPEr: N-acetylmannosamine 6-phosphate epimerase | N-acetyl-D-mannosamine 6-phosphate(2-) ⇌ N-acetyl-D-glucosamine 6-phosphate(2-) | cytosol | 5.1.3.9 | 457388.5.peg.1938 | -
AGDC: N-Acetylglucosamine-6-Phosphate Deacetylase | N-acetyl-D-glucosamine 6-phosphate(2-) + H2O → acetate + D-Glucosamine 6-phosphate | cytosol | 3.5.1.25 | (457388.5.peg.3711 and 457388.5.peg.3712) or 457388.5.peg.378 | -
G6PDA: Glucosamine-6-Phosphate Deaminase | D-Glucosamine 6-phosphate + H2O → D-Fructose 6-phosphate + Ammonium | cytosol | 3.5.99.6 | 457388.5.peg.3710 or 457388.5.peg.899 | -
GF6PTA: Glutamine-Fructose-6-Phosphate Transaminase | D-Fructose 6-phosphate + L-glutamine → D-Glucosamine 6-phosphate + L-glutamate(1-) | cytosol | 2.6.1.16 | - | -
CDPGHL: CDPglucose 4,6-hydro-lyase | CDPglucose → CDP-4-dehydro-6-deoxy-D-glucose + H2O | cytosol | - | 457388.5.peg.951 | -
UAGDP: UDP-N-Acetylglucosamine Diphosphorylase | N-Acetyl-D-glucosamine 1-phosphate + H+ + UTP → Diphosphate + UDP-N-acetyl-alpha-D-glucosamine(2-) | cytosol | 2.7.7.23 | - | -
UAG2E: UDP-N-acetylglucosamine 2-epimerase | UDP-N-acetyl-alpha-D-glucosamine(2-) ⇌ UDP-N-acetyl-D-mannosamine | cytosol | 5.1.3.14 | 457388.5.peg.1017 or 457388.5.peg.2812 | -
UAG4E: UDP-N-Acetylglucosamine 4-Epimerase | UDP-N-acetyl-alpha-D-glucosamine(2-) ⇌ UDP-N-acetyl-D-galactosamine(2-) | cytosol | 5.1.3.2, 5.1.3.7 | 457388.5.peg.2870 | -
UAGAAT: UDP-N-acetylglucosamine acyltransferase | (R)-3-Hydroxytetradecanoyl-[acyl-carrier protein] + UDP-N-acetyl-alpha-D-glucosamine(2-) ⇌ acyl carrier protein + UDP-3-O-(3-hydroxytetradecanoyl)-N-acetylglucosamine | cytosol | 2.3.1.129 | 457388.5.peg.2172 or 457388.5.peg.2976 | -
UAGCVT_r: UDP-N-acetylglucosamine 1-carboxyvinyltransferase (EC 2.5.1.7) | Phosphoenolpyruvate + UDP-N-acetyl-alpha-D-glucosamine(2-) ⇌ phosphate + UDP-N-acetyl-3-O-(1-carboxyvinyl)-D-glucosamine | cytosol | 2.5.1.7 | 457388.5.peg.2901 | -
UDPGALM: UDPgalactopyranose mutase | UDP-D-galactose(2-) → UDP-D-galacto-1,4-furanose | cytosol | 5.4.99.9 | 457388.5.peg.3643 | -